One subsystem of Path2Models BMID000000140460, a genome-scale metabolic model of Mycobacterium abscessus (strain ATCC 19977 / DSM 44196): 12 reactions and 32 genes.
The model assigns no subsystems; reactions are grouped by the KEGG pathway of their KEGG reaction, so a group may be only a fragment of its pathway. Arrows are two-way because the pipeline did not curate directions.

1. acetaldehyde:NAD+ oxidoreductase (CoA-acetylating), EC 1.2.1.10
   H(+) + NADH(2-) + acetyl-CoA(4-) <=> CoA + acetaldehyde + NAD(+)  (intracellular)
   Genes: MAB_RS03315 [MAB_0625] or MAB_RS22175 [MAB_4374] or MetaCyc_GJTG_630_MONOMER or MetaCyc_GJTG_823_MONOMER or MetaCyc_GJTG_829_MONOMER or MetaCyc_GJTG_906_MONOMER or MetaCyc_GJTG_976_MONOMER or MetaCyc_GJTG_1222_MONOMER or MetaCyc_GJTG_2289_MONOMER or MetaCyc_GJTG_2805_MONOMER or MetaCyc_GJTG_3665_MONOMER or MetaCyc_GJTG_4155_MONOMER or MetaCyc_GJTG_4222_MONOMER or MetaCyc_GJTG_4341_MONOMER or MetaCyc_GJTG_4392_MONOMER or MetaCyc_GJTG_4500_MONOMER or MetaCyc_GJTG_4563_MONOMER or MetaCyc_GJTG_4621_MONOMER

2. 4-hydroxy-2-oxopentanoate pyruvate-lyase (acetaldehyde-forming), EC 4.1.3.39
   pyruvate + acetaldehyde <=> 4-hydroxy-2-oxopentanoate  (intracellular)
   Genes: dmpG [MAB_0626] or dmpG [MAB_4375] or MetaCyc_GJTG_631_MONOMER or MetaCyc_GJTG_4393_MONOMER

3. biphenyl,NADH2:oxygen oxidoreductase (2,3-hydroxylating), EC 1.14.12.18
   H(+) + NADH(2-) + biphenyl + dioxygen <=> (1S,2R)-3-phenylcyclohexa-3,5-diene-1,2-diol + NAD(+)  (intracellular)
   Genes: MAB_RS04780 [MAB_0913c] or MAB_RS10475 [MAB_2047c] or MAB_RS22150 [MAB_4369c] or MetaCyc_GJTG_4385_MONOMER

4. biphenyl,NADH:oxygen oxidoreductase (2,3-hydroxylating), EC 1.14.12.18
   H(+) + biphenyl + dioxygen + NADPH <=> (1S,2R)-3-phenylcyclohexa-3,5-diene-1,2-diol + NADP(+)  (intracellular)
   Genes: MAB_RS04780 [MAB_0913c] or MAB_RS10475 [MAB_2047c] or MAB_RS22150 [MAB_4369c]

5. cis-3-phenylcyclohexa-3,5-diene-1,2-diol:NAD+ oxidoreductase, EC 1.3.1.56
   H(+) + NADH(2-) + biphenyl-2,3-diol <=> (1S,2R)-3-phenylcyclohexa-3,5-diene-1,2-diol + NAD(+)  (intracellular)
   Genes: MetaCyc_GJTG_4383_MONOMER

6. biphenyl,NADH:oxygen oxidoreductase (2,3-hydroxylating), EC 1.14.12.18
   H(+) + NADH(2-) + dioxygen + 4-chlorobiphenyl <=> (1S,2R)-3-(4-chlorophenyl)cyclohexa-3,5-diene-1,2-diol + NAD(+)  (intracellular)
   Genes: MAB_RS04780 [MAB_0913c] or MAB_RS10475 [MAB_2047c] or MAB_RS22150 [MAB_4369c]

7. R05262, EC 1.14.12.18
   H(+) + dioxygen + NADPH + 4-chlorobiphenyl <=> NADP(+) + (1S,2R)-3-(4-chlorophenyl)cyclohexa-3,5-diene-1,2-diol  (intracellular)
   Genes: MAB_RS04780 [MAB_0913c] or MAB_RS10475 [MAB_2047c] or MAB_RS22150 [MAB_4369c]

8. 9H-carbazole,NADPH:oxygen oxidoreductase (2,3-hydroxylating), EC 1.14.12.22
   H(+) + 9H-carbazole + dioxygen + NADPH <=> 2'-aminobiphenyl-2,3-diol + NADP(+)  (intracellular)

9. R05415, EC 1.13.11.-, 1.13.11.39
   H(+) + 2-Hydroxy-6-oxo-(2'-aminophenyl)-hexa-2,4-dienoate <=> 2'-aminobiphenyl-2,3-diol + dioxygen  (intracellular)
   Genes: MetaCyc_GJTG_4377_MONOMER

10. salicylate,NADH:oxygen oxidoreductase (1-hydroxylating, decarboxylating), EC 1.14.13.1
   2 H(+) + NADH(2-) + salicylate + dioxygen <=> CO(2) + catechol + H2O + NAD(+)  (intracellular)
   Genes: MAB_RS01600 [MAB_0288] or MAB_RS16885 [MAB_3330] or MetaCyc_GJTG_293_MONOMER or MetaCyc_GJTG_3346_MONOMER

11. Biphenyl-2,3-diol:oxygen 1,2-oxidoreductase (decyclizing), EC 1.13.11.39
   H(+) + 2,6-Dioxo-6-phenylhexa-3-enoate <=> biphenyl-2,3-diol + dioxygen  (intracellular)
   Genes: MetaCyc_GJTG_590_MONOMER or MetaCyc_GJTG_4377_MONOMER

12. 2-hydroxy-6-oxo-(2'-aminophenyl)-hexa-2,4-dienoate benzoylhydrolase, EC 3.7.1.-, 3.7.1.13
   H2O + 2-Hydroxy-6-oxo-(2'-aminophenyl)-hexa-2,4-dienoate <=> H(+) + anthranilate + 2-Hydroxy-2,4-pentadienoate  (intracellular)

Genes: dmpG, MetaCyc_GJTG_631_MONOMER, MetaCyc_GJTG_4393_MONOMER, MAB_RS03315, MAB_RS22175, MetaCyc_GJTG_630_MONOMER, MetaCyc_GJTG_823_MONOMER, MetaCyc_GJTG_829_MONOMER, MetaCyc_GJTG_906_MONOMER, MetaCyc_GJTG_976_MONOMER, MetaCyc_GJTG_1222_MONOMER, MetaCyc_GJTG_2289_MONOMER, MetaCyc_GJTG_2805_MONOMER, MetaCyc_GJTG_3665_MONOMER, MetaCyc_GJTG_4155_MONOMER, MetaCyc_GJTG_4222_MONOMER, MetaCyc_GJTG_4341_MONOMER, MetaCyc_GJTG_4392_MONOMER, MetaCyc_GJTG_4500_MONOMER, MetaCyc_GJTG_4563_MONOMER, MetaCyc_GJTG_4621_MONOMER, MAB_RS04780, MAB_RS10475, MAB_RS22150, MetaCyc_GJTG_4385_MONOMER, MAB_RS01600, MAB_RS16885, MetaCyc_GJTG_293_MONOMER, MetaCyc_GJTG_3346_MONOMER, MetaCyc_GJTG_4383_MONOMER, MetaCyc_GJTG_590_MONOMER, MetaCyc_GJTG_4377_MONOMER

Subsystem: Dioxin degradation